L-phenylalanine degradation III in an organism or community that the file does not name
Subsystem of bin_155 (David-Lee86/min-com-choc), a genome-scale metabolic model of an organism or community that the file does not name. It holds 4 reactions and 11 genes.

1. Phenylethylalcohol:NAD+ oxidoreductase
   2-phenylethanol + NAD+ <-> H+ + phenylacetaldehyde + NADH  (cytosol)
   Genes: (bin_155_contig1_2663_2887_-) or (bin_155_contig1_2874_3071_-)

2. L-Phenylalanine:2-oxoglutarate aminotransferase
   L-phenylalanine + 2-oxoglutarate <-> 3-phenyl-2-oxopropanoate + L-glutamate  (cytosol)
   Genes: (bin_155_contig166_7036_7497_-) or (bin_155_contig1061_1_141_-) or (bin_155_contig166_8026_8199_-) or (bin_155_contig166_7659_8021_-) or (bin_155_contig389_5302_5523_+) or (bin_155_contig588_3308_3466_-) or (bin_155_contig389_4578_5246_+) or (bin_155_contig588_2611_2895_-) or (bin_155_contig588_3548_3721_-)

3. Phenylpyruvate carboxy-lyase
   3-phenyl-2-oxopropanoate + H+ -> phenylacetaldehyde + CO2  (cytosol)

4. L-Phenylalanine(L-histidine):pyruvate aminotransferase
   L-phenylalanine + pyruvate <-> 3-phenyl-2-oxopropanoate + L-alanine  (cytosol)